Glycine and Serine Metabolism in Salmonella enterica subsp enterica serovar Typhi str CT18
Subsystem of EMBL GEMs Salmonella enterica subsp enterica serovar Typhi str CT18, a genome-scale metabolic model of Salmonella enterica subsp enterica serovar Typhi str CT18. It holds 13 reactions and 20 genes.
The model file names no subsystems; reactions are grouped by the subsystem or pathway that their identifiers have in BiGG, VMH, KEGG or MetaCyc, so a group may be only a fragment of its pathway.

- NADP+ + D-Serine <-> 2-Aminomalonate semialdehyde + H+ + NADPH in the cytosol. D-serine dehydrogenase, encoded by NP_455969.1.
- NADP+ + L-Serine <-> 2-Aminomalonate semialdehyde + H+ + NADPH in the cytosol. L-serine dehydrogenase (EC 1.1.1.276), encoded by NP_455969.1.
- ATP + (R)-Glycerate -> D-Glycerate 2-phosphate + ADP + H+ in the cytosol. Glycerate kinase (EC 2.7.1.31), encoded by NP_457026.1 or NP_457633.1.
- 3-Phospho-D-glycerate + NAD+ -> 3-Phosphohydroxypyruvate + H+ + NADH in the cytosol. Phosphoglycerate dehydrogenase (EC 1.1.1.95), encoded by NP_457460.1.
- 3-Phosphohydroxypyruvate + L-Glutamate -> 2-Oxoglutarate + O-Phospho-L-serine in the cytosol. Phosphoserine transaminase (EC 2.6.1.52), encoded by NP_455464.1.
- H2O + O-Phospho-L-serine -> Phosphate + L-Serine in the cytosol. Phosphoserine phosphatase (L-serine) (EC 3.1.3.3), encoded by NP_456756.1 or NP_458408.1 or NP_458986.1.
- L-Serine + 5,6,7,8-Tetrahydrofolate <-> Glycine + H2O + 5,10-Methylenetetrahydrofolate in the cytosol. Glycine hydroxymethyltransferase, reversible (EC 2.1.2.1), encoded by NP_457085.1 or NP_457949.1.
- Acetyl-CoA + Glycine <-> L-2-Amino-3-oxobutanoate + CoA in the cytosol. Glycine C-acetyltransferase (EC 2.3.1.37), encoded by NP_458218.1.
- L-Serine -> Ammonium + Pyruvate in the cytosol. L-serine deaminase (EC 4.3.1.19), encoded by NP_456333.1 or NP_456755.1 or NP_457366.1 or NP_457628.1 or NP_457843.1 or (NP_456333.1 and NP_457366.1).
- H2O + O-Phospho-L-serine -> Phosphate + L-Serine in the periplasm. Phospho-L-serine phosphatase (periplasmic) (EC 3.1.3.3), encoded by NP_458547.1.
- H2O + O2 + Sarcosine -> Formaldehyde + Glycine + Hydrogen peroxide in the cytosol. Sarcosine oxidase (EC 1.5.3.1), encoded by NP_455653.1.
- D-Serine -> Ammonium + Pyruvate in the cytosol. D-serine deaminase (EC 4.3.1.18), encoded by NP_458135.1.
- NAD+ + L-Threonine -> L-2-Amino-3-oxobutanoate + H+ + NADH in the cytosol. L-threonine dehydrogenase (EC 1.1.1.103), encoded by NP_458219.1.

Genes: NP_455969.1, NP_457085.1, NP_457949.1, NP_458218.1, NP_457026.1, NP_457633.1, NP_457460.1, NP_455464.1, NP_456756.1, NP_458408.1, NP_458986.1, NP_458547.1, NP_455653.1, NP_458135.1, NP_456333.1, NP_456755.1, NP_457366.1, NP_457628.1, NP_457843.1, NP_458219.1